Generated by homology with MetaCyc database (JunGeng/Microbiota-D3): L-lysine biosynthesis I
Organism: Thomasclavelia ramosa DSM 1402
7 reactions and 9 genes.

- L-aspartate 4-semialdehyde + pyruvate -> (2S,4S)-4-hydroxy-2,3,4,5-tetrahydrodipicolinate + H+ + H2O in the system. 4-hydroxy-tetrahydrodipicolinate synthase (EC 4.3.3.7), encoded by WP_003535671.1. PMID 20503968. KEGG R10147, R02292.
- (2S,4S)-4-hydroxy-2,3,4,5-tetrahydrodipicolinate + NADH-P-OR-NOP + H+ -> (S)-2,3,4,5-tetrahydrodipicolinate + NAD(P)+ + H2O in the system. 4-hydroxy-tetrahydrodipicolinate reductase (EC 1.17.1.8), encoded by dapB. PMID 4378965. Rhea 35333; KEGG R04199, R04198.
- L,L-diaminopimelate <-> meso-diaminopimelate in the system. diaminopimelate epimerase (EC 5.1.1.7), encoded by dapF. Rhea 15396; KEGG R02735.
- meso-diaminopimelate + H+ -> CO2 + L-lysine in the system. diaminopimelate decarboxylase (EC 4.1.1.20), encoded by lysA. Rhea 15102; KEGG R00451.
- ATP + L-aspartate -> ADP + L-aspartyl-4-phosphate in the system. aspartate kinase;aspartokinase (EC 2.7.2.4), encoded by I6I62_RS01285 or I6I62_RS16440 or WP_003538421.1. Rhea 23779; KEGG R00480.
- L-aspartate 4-semialdehyde + NADP+ + phosphate <-> L-aspartyl-4-phosphate + NADPH + H+ in the system. aspartate semialdehyde dehydrogenase;aspartate-beta-semialdehyde dehydrogenase;aspartate-semialdehyde dehydrogenase (EC 1.2.1.11), encoded by I6I62_RS16435. Rhea 24287; KEGG R02291.
- 2-oxoglutarate + N-succinyl-L,L-2,6-diaminopimelate <-> L-glutamate + N-succinyl-2-amino-6-ketopimelate in the system. N-succinyldiaminopimelate-aminotransferase;N-succinyldiaminopimelate aminotransferase (EC 2.6.1.17), encoded by I6I62_RS02090. Rhea 11963; KEGG R04475.

Genes: WP_003535671.1, dapF, lysA, dapB, I6I62_RS01285, I6I62_RS16440, WP_003538421.1, I6I62_RS16435, I6I62_RS02090